One subsystem of iYali4_cobra (edkerk/YarrowiaLipolytica-GEM), a genome-scale metabolic model of Yarrowia lipolytica CLIB122: 11 reactions and 8 genes.

- oxygen + L-tryptophan => N-formyl-L-kynurenine in the cytoplasm. L-tryptophan:oxygen 2,3-oxidoreductase (decyclizing) (EC 1.13.11.52), encoded by YALI0F26455g.
- H2O + N-formyl-L-kynurenine => H+ + formate + L-kynurenine in the cytoplasm. N-formyl-L-kynurenine amidohydrolase (EC 3.5.1.9), encoded by YALI0E28787g.
- H2O + L-kynurenine => H+ + L-alanine + anthranilate in the cytoplasm. kynureninase (EC 3.7.1.3), encoded by YALI0B22902g.
- pyruvate + L-kynurenine <=> L-alanine + kynurenic acid in the cytoplasm. kynurenine aminotransferase, encoded by YALI0E28787g.
- kynurenic acid => quinaldic acid in the cytoplasm. spontaneous kynurenic acid to quinaldic acid, no gene assigned.
- H+ + NADPH + oxygen + L-kynurenine => H2O + NADP(+) + 3-hydroxy-L-kynurenine in the cytoplasm. kynurenine 3-monooxygenase (EC 1.14.13.9), encoded by YALI0D09867g.
- H2O + 3-hydroxy-L-kynurenine => 3-hydroxyanthranilate + L-alanine in the cytoplasm. 3-hydroxy-L-kynurenine hydrolase (EC 3.7.1.3), encoded by YALI0B22902g.
- oxygen + 3-hydroxyanthranilate => H+ + 2-amino-3-carboxymuconate-6-semialdehyde in the cytoplasm. 3-hydroxyanthranilate 3,4-dioxygenase (EC 1.13.11.6), encoded by YALI0B02852g.
- 2-oxoglutarate + L-tryptophan => L-glutamate + indole-3-pyruvate in the cytoplasm. tryptophan transaminase (EC 2.6.1.27), encoded by YALI0E20977g.
- ATP + L-tryptophan + tRNA(Trp) => AMP + diphosphate + Trp-tRNA(Trp) in the cytoplasm. tryptophanyl-tRNA synthetase (EC 6.1.1.2), encoded by YALI0B08943g.
- ATP + L-tryptophan + tRNA(Trp), mitchondrial => AMP + diphosphate + Trp-tRNA(Trp) in the mitochondrion. tryptophanyl-tRNA synthetase (EC 6.1.1.2), encoded by YALI0C18425g.

Subsystem: Tryptophan metabolism